Inositol phosphate metabolism in Clostridium perfringens ATCC 13124
Subsystem of AGORA 1.03 Clostridium perfringens ATCC 13124, a genome-scale metabolic model of Clostridium perfringens ATCC 13124. It holds 7 reactions and 7 genes.

- myo-inositol + Nicotinamide adenine dinucleotide → 2-Inosose + proton + Nicotinamide adenine dinucleotide - reduced in the cytosol. inositol 2 dehydrogenase (EC 1.1.1.18), encoded by g.203.peg.2384.
- 2-Inosose → D-2,3-Diketo 4-deoxy-epi-inositol + Water in the cytosol. 2-Inosose dehydratase (EC 4.2.1.44), encoded by g.203.peg.2504.
- D-2,3-Diketo 4-deoxy-epi-inositol + Water → 2-deoxy-5-keto-D-gluconic acid + proton in the cytosol. D-2,3-Diketo 4-deoxy-epi-inositol dehydratase (EC 3.7.1), encoded by g.203.peg.2689.
- 5-Deoxy glucuronic acid ⇌ 2-deoxy-5-keto-D-gluconic acid in the cytosol. 5-deoxy-glucuronate isomerase (EC 5.3.1.-), encoded by g.203.peg.2846.
- ATP + 2-deoxy-5-keto-D-gluconic acid → ADP + 6-phosphonato-5-dehydro-2-deoxy-D-gluconate(3-) + proton in the cytosol. 2-Deoxy-5-Keto-D-gluconate kinase (EC 2.7.1.92), encoded by g.203.peg.2774 and g.203.peg.2846.
- 6-phosphonato-5-dehydro-2-deoxy-D-gluconate(3-) → Dihydroxyacetone phosphate + 3-oxopropanoate in the cytosol. 2-Deoxy-5-keto-D-gluconate 6-phosphate aldolase (EC 4.1.2.29), encoded by g.203.peg.2472.
- D-2,3-Diketo 4-deoxy-epi-inositol + Water → 5-Deoxy glucuronic acid + proton in the cytosol. D-2,3-Dikety 4-deoxy-epi-inisitol dehydratase, encoded by g.203.peg.2689 or g.203.peg.136.

Genes: g.203.peg.2504, g.203.peg.2846, g.203.peg.2774, g.203.peg.2472, g.203.peg.2689, g.203.peg.136, g.203.peg.2384